One subsystem of AGORA2 Staphylococcus aureus ST228 15532, a genome-scale metabolic model of Staphylococcus aureus ST228 15532, version 2.01: 24 reactions and 18 genes.

- chorismate + L-glutamine => 4-amino-4-deoxychorismate + L-glutamate in the cytosol. 4-amino-4-deoxychorismate synthase (EC 2.6.1.85), encoded by 1075078.3.661_21.peg or 1075078.3.662_22.peg.
- 4-amino-4-deoxychorismate => 4-Aminobenzoate + H+ + Pyruvate in the cytosol. 4-aminobenzoate synthase (EC 4.1.3.38), encoded by 1075078.3.663.peg.
- 2-Amino-4-hydroxy-6-hydroxymethyl-7,8-dihydropteridine + 4-Aminobenzoate => Dihydropteroate + H2O in the cytosol. dihydropteroate synthase (EC 2.5.1.15), encoded by Staphylococcus_aureus_ST228_15532__.RAST.CDS.463.
- ATP + Dihydropteroate + L-glutamate => ADP + 7,8-Dihydrofolate + H+ + phosphate in the cytosol. dihydrofolate synthase (EC 6.3.2.12), encoded by 1075078.3.1527_11_19.peg.
- 7,8-Dihydrofolate + NADP+ <=> Folate + NADPH in the cytosol. dihydrofolate reductase (EC 1.5.1.3), encoded by Staphylococcus_aureus_ST228_15532__.RAST.CDS.1298.
- 7,8-Dihydrofolate + H+ + NADPH <=> NADP+ + 5,6,7,8-Tetrahydrofolate in the cytosol. Dihydrofolate Reductase (EC 1.5.1.3), encoded by 1075078.3.1289_12.peg.
- ATP + L-glutamate + 5,6,7,8-Tetrahydrofolate => ADP + H+ + phosphate + Tetrahydrofolyl-[Glu](2) in the cytosol. TetrahydrofolateL-glutamate gamma-ligase (ADP-forming) (EC 6.3.2.17), encoded by 1075078.3.1527_11_19.peg.
- ATP + Formate + 5,6,7,8-Tetrahydrofolate => 10-Formyltetrahydrofolate + ADP + phosphate in the cytosol. Formate-Tetrahydrofolate Ligase (EC 6.3.2.17), encoded by Staphylococcus_aureus_ST228_15532__.RAST.CDS.1605.
- 10-Formyltetrahydrofolate + ATP + 4 L-glutamate => 10-formyltetrahydrofolate-[Glu](5) + ADP + 3 H2O + H+ + phosphate in the cytosol. Folylpolyglutamate Synthetase (10Fthf) (EC 6.3.2.17), encoded by Staphylococcus_aureus_ST228_15532__.RAST.CDS.1536 and Staphylococcus_aureus_ST228_15532__.RAST.CDS.1536.
- H2O + 5,10-Methenyltetrahydrofolate <=> 10-Formyltetrahydrofolate + H+ in the cytosol. Methenyltetrahydrofolate Cyclohydrolase (EC 3.5.4.9), encoded by Staphylococcus_aureus_ST228_15532__.RAST.CDS.1605 or (Staphylococcus_aureus_ST228_15532__.RAST.CDS.929 and Staphylococcus_aureus_ST228_15532__.RAST.CDS.929).
- 2-Amino-4-hydroxy-6-hydroxymethyl-7,8-dihydropteridine diphosphate + 4-Aminobenzoate => Dihydropteroate + Diphosphate in the cytosol. dihydropteroate synthase (EC 2.5.1.15), encoded by 1075078.3.461.peg.
- 7,8-dihydroneopterin 3-triphosphate(4-) + 3 H2O => Dihydroneopterin + 2 H+ + 3 phosphate in the cytosol. alkaline phosphatase (Dihydroneopterin) (EC 3.1.3.1), encoded by Staphylococcus_aureus_ST228_15532__.RAST.CDS.2485.
- Dihydroneopterin => 2-Amino-4-hydroxy-6-hydroxymethyl-7,8-dihydropteridine + glycolaldehyde in the cytosol. dihydroneopterin aldolase (EC 4.1.2.25), encoded by 1075078.3.462_7.peg.
- 2-Amino-4-hydroxy-6-hydroxymethyl-7,8-dihydropteridine + ATP => 2-Amino-4-hydroxy-6-hydroxymethyl-7,8-dihydropteridine diphosphate + AMP + H+ in the cytosol. 2-amino-4-hydroxy-6-hydroxymethyldihydropteridine diphosphokinase (EC 2.7.6.3), encoded by 1075078.3.463.peg.
- meso-2,6-Diaminoheptanedioate + H2O + NADP+ <=> H+ + L-2-Amino-6-oxopimelate + NADPH + Ammonium in the cytosol. Meso-diaminopimelate D-dehydrogenase (EC 1.4.1.16), encoded by 1075078.3.1264.peg.
- 7,8-dihydroneopterin 3-triphosphate(4-) + H2O => Dihydroneopterin monophosphate + H+ + Diphosphate in the cytosol. Dihydroneopterin triphosphate pyrophosphatase (EC 3.6.1.-), no gene assigned.
- Dihydroneopterin monophosphate + H2O => Dihydroneopterin + phosphate in the cytosol. Dihydroneopterin monophosphate dephosphorylase (EC 3.6.1.-), no gene assigned.
- 5-formyltetrahydrofolate(2-) + ATP => ADP + 5,10-Methenyltetrahydrofolate + phosphate in the cytosol. 5-Formethyltetrahydrofolate Cyclo-Ligase (EC 6.3.3.2), encoded by Staphylococcus_aureus_ST228_15532__.RAST.CDS.1426.
- 5,10-Methylenetetrahydrofolate + NADP+ <=> 5,10-Methenyltetrahydrofolate + NADPH in the cytosol. Methylenetetrahydrofolate Dehydrogenase (NADP) (EC 1.5.1.5), encoded by Staphylococcus_aureus_ST228_15532__.RAST.CDS.929 and Staphylococcus_aureus_ST228_15532__.RAST.CDS.929.
- 5-Methyltetrahydrofolate + NADP+ <=> 2 H+ + 5,10-Methylenetetrahydrofolate + NADPH in the cytosol. methylenetetrahydrofolate reductase NADPH2 (EC 1.5.1.20), encoded by Staphylococcus_aureus_ST228_15532__.RAST.CDS.326.
- GTP + H2O => Formamidopyrimidine nucleoside triphosphate in the cytosol. GTP 7, 8-8, 9-Dihydrolase (EC 3.5.4.16), encoded by Staphylococcus_aureus_ST228_15532__.RAST.CDS.520.
- Formamidopyrimidine nucleoside triphosphate + H2O => 2,5-Diaminopyrimidine nucleoside triphosphate + Formate + H+ in the cytosol. Formamidopyrimidine Nucleoside Triphosphate 7, 8-8, 9-Dihydrolase (EC 3.5.4.16), encoded by Staphylococcus_aureus_ST228_15532__.RAST.CDS.520.
- 2,5-Diaminopyrimidine nucleoside triphosphate => 2,5-Diamino-6-(5-triphosphoryl-3,4-trihydroxy-2-oxopentyl)- amino-4-oxopyrimidine in the cytosol. GTP 7, 8-8, 9-Dihydrolase (EC 3.5.4.16), encoded by Staphylococcus_aureus_ST228_15532__.RAST.CDS.520.
- 7,8-dihydroneopterin 3-triphosphate(4-) + H2O => 2,5-Diamino-6-(5-triphosphoryl-3,4-trihydroxy-2-oxopentyl)- amino-4-oxopyrimidine in the cytosol. 2-Amino-4-Hydroxy-6- (Erythro-1, 2, 3-Trihydroxypropyl) Dihydropteridine Triphosphate 7, 8-8, 9-Dihydrolase (EC 3.5.4.16), encoded by Staphylococcus_aureus_ST228_15532__.RAST.CDS.520.

Subsystem: Folate metabolism